AGORA2 Enterococcus faecalis B4018: Reactions with no subsystem
Organism: Enterococcus faecalis B4018
11 reactions and 10 genes.

1. ATP synthase (four protons for one ATP) (ATPS4), EC 3.6.3.14
   ADP [cytosol] + 4 H+ [extracellular space] + phosphate [cytosol] => ATP [cytosol] + H2O [cytosol] + 3 H+ [cytosol]
   Genes: unknown gene and SQ7_RS15205 and SQ7_RS15210 and unknown gene and SQ7_RS15225 and unknown gene and SQ7_RS15215 and SQ7_RS15220 and unknown gene
   MetaNetX MNXR81785

2. cytochrome oxidase bd (ubiquinol-8: 2 protons) (CYTBD), EC 1.10.3.14
   2 H+ [cytosol] + 0.5 O2 [cytosol] + Ubiquinol-8 [cytosol] => H2O [cytosol] + 2 H+ [extracellular space] + Ubiquinone-8 [cytosol]
   Genes: 1157400.3.2022.peg or 1157400.3.2023_17.peg
   MetaNetX MNXR55178

3. frdo (FRDO), EC 1.18.1.2
   Reduced ferredoxin + NADP+ => Oxidized ferredoxin + H+ + NADPH  (cytosol)

4. hydrogenase (ubiquinone-8: 2 protons) (HYD1), EC 1.12.99.6
   Hydrogen [cytosol] + 2 H+ [cytosol] + Ubiquinone-8 [cytosol] => 2 H+ [extracellular space] + Ubiquinol-8 [cytosol]
   Genes: unknown genes and SQ7_RS13010 and unknown genes
   MetaNetX MNXR69266

5. NADH dehydrogenase (ubiquinone-8 ) (NADH5), EC 1.6.5.3
   H+ + NADH + Ubiquinone-8 => NAD+ + Ubiquinol-8  (cytosol)
   Genes: SQ7_RS19780 or SQ7_RS12980
   MetaNetX MNXR83430

6. cytochrome oxidase bd (menaquinol-8: 2 protons) (CYTBD2), EC 1.10.3.12
   2 H+ [cytosol] + Menaquinol 8 [cytosol] + 0.5 O2 [cytosol] => H2O [cytosol] + 2 H+ [extracellular space] + Menaquinone 8 [cytosol]
   Genes: 1157400.3.2022.peg or 1157400.3.2023_17.peg
   MetaNetX MNXR68616

7. NADH dehydrogenase (menaquinone-8 & 0 protons) (NADH10), EC 1.6.5.3
   H+ + Menaquinone 8 + NADH => Menaquinol 8 + NAD+  (cytosol)
   Genes: SQ7_RS19780 or SQ7_RS12980
   MetaNetX MNXR83428

8. Trimethylamine N-oxide reductase (menaquinol 8) (TMAOR1), EC 1.6.6.9
   H+ + Menaquinol 8 + Trimethylamine N-oxide => H2O + Menaquinone 8 + trimethylamine  (cytosol)
   MetaNetX MNXR26708

9. bio1
   0.0079397 10-Formyltetrahydrofolate + 0.0079397 2-Demethylmenaquinone 8 + 0.0079397 5-Methyltetrahydrofolate + 0.0079397 acyl carrier protein + 0.0018061 Peptidoglycan polymer (n subunits) + 0.0079397 Adenosylcobalamin + 0.0018061 Anteisoheptadecanoyllipoteichoic acid (n=24), linked, unsubstituted + 0.0018061 Anteisoheptadecanoyllipoteichoic acid (n=24), linked, N-acetyl-D-glucosamine + 0.0018061 Anteisoheptadecanoyllipoteichoic acid (n=24), linked, D-alanine substituted + 0.0018061 Anteisoheptadecanoyllipoteichoic acid (n=24), linked, glucose substituted + 0.26756 L-alanine + 0.0079397 S-Adenosyl-L-methionine + 0.1934 L-arginine + 0.14833 L-asparagine + 0.14833 L-aspartate + 41.2914 ATP + 0.0079397 calcium(2+) + 0.0079397 Chloride + 0.0085871 cardiolipin (tetraoctadecanoyl, n-C18:0) + 0.0085871 cardiolipin (14-methyl-hexadecanoyl, anteiso-C17) + 0.0085871 cardiolipin (15-methyl-hexadecanoyl, iso-C17) + 0.0079397 CoA + 0.0079397 Co2+ + 0.026124 CTP + 0.0079397 Cu2+ + 0.056954 L-cysteine + 0.016798 dATP + 0.010079 dCTP + 0.010079 dGTP + DNA replication + 0.016798 dTTP + 0.0079397 FAD + 0.0079397 Fe2+ + 0.0079397 Fe3+ + 0.261 L-glutamine + 0.261 L-glutamate + 0.40933 Glycine + 0.0018061 glycerol teichoic acid (n=45), linked, unsubstituted + 0.0018061 glycerol teichoic acid (n=45), linked, D-ala substituted + 0.0018061 glycerol teichoic acid (n=45), linked, glucose substituted + 0.0079397 Reduced glutathione + 0.042403 GTP + 41.257 H+ + 0.081948 L-histidine + 0.0018061 Isoheptadecanoyllipoteichoic acid (n=24), linked, unsubstituted + 0.0018061 Isoheptadecanoyllipoteichoic acid (n=24), linked, N-acetyl-D-glucosamine + 0.0018061 Isoheptadecanoyllipoteichoic acid (n=24), linked, D-alanine substituted + 0.0018061 Isoheptadecanoyllipoteichoic acid (n=24), linked, glucose substituted + 0.27043 L-isoleucine + 0.0079397 potassium + 0.34746 L-leucine + 0.3237 L-lysine + 0.1135 L-methionine + 0.0079397 magnesium + 0.0079397 Mn2+ + 0.0079397 Menaquinone 8 + 0.0079397 NAD+ + 0.0079397 NADP+ + 0.0085871 phosphatidylethanolamine (dioctadecanoyl, n-C18:0) + 0.0085871 Phosphatidylethanolamine (14-methyl-hexadecanoyl, anteiso-C17) + 0.0085871 Phosphatidylethanolamine (15-methyl-hexadecanoyl, iso-C17) + 0.0085871 Phosphatidylglycerol (dioctadecanoyl, n-C18:0) + 0.0085871 Phosphatidylglycerol (14-methyl-hexadecanoyl, anteiso-C17) + 0.0085871 Phosphatidylglycerol (15-methyl-hexadecanoyl, iso-C17) + 0.17619 L-phenylalanine + 0.0079397 Protoheme + 0.16103 L-proline + Protein biosynthesis + 0.0079397 Putrescine + 0.0079397 Pyridoxal 5-phosphate + 0.0079397 Ubiquinone-8 + 0.0079397 Riboflavin + RNA transcription + 0.21675 L-serine + 0.0079397 Siroheme + 0.0079397 sulfate + 0.0079397 Spermidine + 0.0018061 Stearoyllipoteichoic acid (n=24), linked, unsubstituted + 0.0018061 Stearoyllipoteichoic acid (n=24), linked, N-acetyl-D-glucosamine + 0.0018061 Stearoyllipoteichoic acid (n=24), linked, D-alanine substituted + 0.0018061 Stearoyllipoteichoic acid (n=24), linked, glucose substituted + 0.0018061 minor teichoic acid (acetylgalactosamine glucose phosphate, n=30) + 0.0079397 5,6,7,8-Tetrahydrofolate + 0.0079397 Thiamine diphosphate + 0.18684 L-threonine + 0.054496 L-tryptophan + 0.11104 L-tyrosine + 0.0018061 Undecaprenyl diphosphate + 0.028225 UTP + 0.30772 L-valine + 0.0079397 Zinc => 0.0072242 Peptidoglycan polymer (n-1 subunits) + 41.257 ADP + 0.0079397 apoprotein + Produced biomass + 0.0079397 Cobinamide + 0.0079397 5,6-Dimethylbenzimidazole + 45.354 H2O + 41.2491 phosphate + 0.1849 Diphosphate  (cytosol)

10. NADH dehydrogenase (demethylmenaquinone-8 & 0 protons) (NADH9), EC 1.6.5.3
   2-Demethylmenaquinone 8 + H+ + NADH => 2-Demethylmenaquinol 8 + NAD+  (cytosol)
   Genes: SQ7_RS12980 or SQ7_RS19780
   MetaNetX MNXR26765

11. Trimethylamine N-oxide reductase (demethylmenaquinol 8) (TMAOR2), EC 1.6.6.9
   2-Demethylmenaquinol 8 + H+ + Trimethylamine N-oxide => 2-Demethylmenaquinone 8 + H2O + trimethylamine  (cytosol)
   MetaNetX MNXR26771